One subsystem of Path2Models BMID000000140368, a genome-scale metabolic model of Chlamydia trachomatis serovar B (strain TZ1A828/OT): 12 reactions and 16 genes.
The model assigns no subsystems; reactions are grouped by the KEGG pathway of their KEGG reaction, so a group may be only a fragment of its pathway. Arrows are two-way because the pipeline did not curate directions.

- D-fructofuranose 1,6-bisphosphate(4-) <-> D-glyceraldehyde 3-phosphate + glycerone phosphate in the intracellular. D-fructose-1,6-bisphosphate D-glyceraldehyde-3-phosphate-lyase (glycerone-phosphate-forming) (EC 4.1.2.13), encoded by CTB_2091 or MetaCyc_GJU4_226_MONOMER.
- 3-phospho-D-glycerate <-> 2-phospho-D-glycerate in the intracellular. 2-Phospho-D-glycerate 2,3-phosphomutase (EC 5.4.2.1, 5.4.2.4), encoded by CTB_7271 or MetaCyc_GJU4_763_MONOMER.
- H2O + phosphoenolpyruvate <-> 2-phospho-D-glycerate in the intracellular. 2-phospho-D-glycerate hydro-lyase (phosphoenolpyruvate-forming) (EC 4.2.1.11), encoded by CTB_5901 or MetaCyc_GJU4_618_MONOMER.
- H(+) + D-fructofuranose 1,6-bisphosphate(4-) + ADP <-> ATP + beta-D-fructofuranose 6-phosphate(2-) in the intracellular. ATP:D-fructose-6-phosphate 1-phosphotransferase (EC 2.7.1.11), encoded by CTB_1991.
- H2O + D-fructofuranose 1,6-bisphosphate(4-) <-> beta-D-fructofuranose 6-phosphate(2-) + phosphate in the intracellular. D-Fructose-1,6-bisphosphate 1-phosphohydrolase (EC 3.1.3.11), encoded by CTB_1991.
- H(+) + NADH(2-) + oxaloacetate <-> NAD(+) + (S)-malate in the intracellular. (S)-malate:NAD+ oxidoreductase (EC 1.1.1.299, 1.1.1.37, 1.1.1.38), encoded by CTB_3741.
- H(+) + oxaloacetate + phosphate <-> CO(2) + H2O + phosphoenolpyruvate in the intracellular. phosphate:oxaloacetate carboxy-lyase (adding phosphate;phosphoenolpyruvate-forming) (EC 4.1.1.31), encoded by CTB_7151.
- H(+) + CO(2) + reduced ferredoxin + acetyl-CoA(4-) <-> CoA + oxidized ferredoxin + pyruvate in the intracellular. pyruvate:ferredoxin 2-oxidoreductase (CoA-acetylating) (EC 1.2.7.-, 1.2.7.1), encoded by CTB_2401 or CTB_2411 or CTB_2421 or CTB_5601.
- H2O + pyruvate + ATP <-> 2 H(+) + AMP + phosphoenolpyruvate + phosphate in the intracellular. ATP:pyruvate,water phosphotransferase (EC 2.7.9.2), encoded by CTB_3291.
- (6R)-5,10-methylenetetrahydrofolate + H2O + glycine <-> L-serine + (6S)-5,6,7,8-tetrahydrofolate in the intracellular. 5,10-Methylenetetrahydrofolate:glycine hydroxymethyltransferase (EC 2.1.2.1), encoded by CTB_4331 or MetaCyc_GJU4_458_MONOMER.
- H2O + glycine + 5,10-methylenetetrahydromethanopterin(3-) <-> L-serine + 5,6,7,8-tetrahydromethanopterin(3-) in the intracellular. 5,10-methylenetetrahydromethanopterin:glycine hydroxymethyltransferase (EC 2.1.2.-, 2.1.2.1), encoded by CTB_4331.
- L-serine + glyoxylate <-> glycine + 3-hydroxypyruvate in the intracellular. L-Serine:glyoxylate aminotransferase (EC 2.6.1.45), encoded by CTB_4331.

Subsystem: Methane metabolism